Organism: Escherichia coli E24377A
Category: Metabolite Pathway / Metabolic
Propagated by homology from SMP0000847

Description:
Glycolic acid is introduced into the cytoplasm through either a glycolate / lactate:H+ symporter or a acetate / glycolate transporter. Once inside, glycolic acid reacts with an oxidized electron-transfer flavoprotein through a glycolate oxidase resulting in a reduced acceptor and glyoxylic acid. Glyoxylic acid can also be obtained from the introduction of glyoxylic acid. It can also be obtained from the metabolism of (S)-allantoin. S-allantoin is introduced into the cytoplasm through a purine and pyrimidine transporter(allantoin specific). Once inside, the compound reacts with water through a allantoinase resulting in hydrogen ion and allantoic acid. Allantoic acid then reacts with water and hydrogen ion through a allantoate amidohydrolase resulting in a carbon dioxide, ammonium and S-ureidoglycine. The latter compound reacts with water through a S-ureidoglycine aminohydrolase resulting in ammonium and S-ureidoglycolic acid which in turn reacts with a Ureidoglycolate lyase resulting in urea and glyoxylic acid. Glyoxylic acid can either be metabolized into L-malic acid by a reaction with acetyl-CoA and Water through a malate synthase G which also releases hydrogen ion and Coenzyme A. L-malic acid is then incorporated into the TCA cycle. Glyoxylic acid can also be metabolized by glyoxylate carboligase, releasing a carbon dioxide and tartronate semialdehyde. The latter compound is then reduced by an NADH driven tartronate semialdehyde reductase 2 resulting in glyceric acid. Glyceric acid is phosphorylated by a glycerate kinase 2 resulting in a 3-phosphoglyceric acid. This compound is then integrated into various other pathways: cysteine biosynthesis, serine biosynthesis and glycolysis and pyruvate dehydrogenase.

References:
PMID 1705543, PMID 9278503, PMID 16738553

Pathway: Glycolate and Glyoxylate Degradation (SMP0402806)